One subsystem of Idiomarina loihiensis L2TR SEED model (ModelSEED/ProjectNotebooks), a genome-scale metabolic model of Idiomarina loihiensis L2TR: 3 reactions and 2 genes.

1. D-Fructose 6-phosphate:D-glyceraldehyde-3-phosphate glycolaldehyde, EC 2.2.1.1
   D-fructose-6-phosphate + Glyceraldehyde3-phosphate ⇌ D-Xylulose5-phosphate + D-Erythrose4-phosphate  (cytosol)
   Genes: peg.2201

2. D-Ribulose-5-phosphate 3-epimerase, EC 5.1.3.1
   D-Ribulose5-phosphate ⇌ D-Xylulose5-phosphate  (cytosol)
   Genes: peg.2311

3. Sedoheptulose-7-phosphate:D-glyceraldehyde-3-phosphate, EC 2.2.1.1
   Glyceraldehyde3-phosphate + Sedoheptulose7-phosphate ⇌ ribose-5-phosphate + D-Xylulose5-phosphate  (cytosol)
   Genes: peg.2201

Genes: peg.2201, peg.2311

Subsystem: Pentose phosphate pathway